Aminoacyl-tRNA biosynthesis - Arthrobacter sp. PAMC25284
KEGG pathway artc00970
Organism: Arthrobacter sp. PAMC25284 (Prokaryotes > Bacteria > Actinomycetota > Arthrobacter)
Projected from a reference pathway through KEGG orthologs, so not all of it need apply to this organism.
Only part of this genome's gene assignments is listed here.
Class: Genetic Information Processing > Translation

Reactions
  L-Tyrosine => L-Tyrosyl-tRNA(Tyr). ATP + L-Tyrosine + tRNA(Tyr) <=> AMP + Diphosphate + L-Tyrosyl-tRNA(Tyr) (R02918, EC 6.1.1.1). Catalysed by tyrosyl-tRNA synthetase: tyrS (KY499_05345).
  L-Alanine => L-Alanyl-tRNA. ATP + L-Alanine + tRNA(Ala) <=> AMP + Diphosphate + L-Alanyl-tRNA (R03038, EC 6.1.1.7). Catalysed by alanyl-tRNA synthetase: alaS (KY499_01690).
  L-Arginine => L-Arginyl-tRNA(Arg). ATP + L-Arginine + tRNA(Arg) <=> AMP + Diphosphate + L-Arginyl-tRNA(Arg) (R03646, EC 6.1.1.19). Catalysed by arginyl-tRNA synthetase: argS (KY499_14915), argS (KY499_17435).
  L-Asparaginyl-tRNA(Asn) => L-Aspartyl-tRNA(Asn). L-Asparaginyl-tRNA(Asn) + L-Glutamate + Orthophosphate + ADP <=> L-Aspartyl-tRNA(Asn) + L-Glutamine + ATP + H2O (R04212, EC 6.3.5.6). Catalysed by aspartyl-tRNA(Asn)/glutamyl-tRNA(Gln) amidotransferase subunit C: gatC (KY499_06295).
  L-Cysteine => L-Cysteinyl-tRNA(Cys). ATP + L-Cysteine + tRNA(Cys) <=> AMP + Diphosphate + L-Cysteinyl-tRNA(Cys) (R03650, EC 6.1.1.16). Catalysed by cysteinyl-tRNA synthetase: cysS (KY499_09055).
  Glutaminyl-tRNA => L-Glutamyl-tRNA(Gln). Glutaminyl-tRNA + L-Glutamate + Orthophosphate + ADP <=> L-Glutamyl-tRNA(Gln) + L-Glutamine + ATP + H2O (R03905, EC 6.3.5.7). Catalysed by aspartyl-tRNA(Asn)/glutamyl-tRNA(Gln) amidotransferase subunit C: gatC.
  L-Histidine => L-Histidyl-tRNA(His). ATP + L-Histidine + tRNA(His) <=> AMP + Diphosphate + L-Histidyl-tRNA(His) (R03655, EC 6.1.1.21). Catalysed by histidyl-tRNA synthetase: hisS (KY499_01615).
  L-Isoleucine => L-Isoleucyl-tRNA(Ile). ATP + L-Isoleucine + tRNA(Ile) <=> AMP + Diphosphate + L-Isoleucyl-tRNA(Ile) (R03656, EC 6.1.1.5). Catalysed by isoleucyl-tRNA synthetase: ileS (KY499_00935).
  L-Leucine => L-Leucyl-tRNA. ATP + L-Leucine + tRNA(Leu) <=> AMP + Diphosphate + L-Leucyl-tRNA (R03657, EC 6.1.1.4). Catalysed by leucyl-tRNA synthetase: leuS (KY499_01865).
  L-Methionyl-tRNA + 10-Formyltetrahydrofolate <=> Tetrahydrofolate + N-Formylmethionyl-tRNA (R03940, EC 2.1.2.9). Catalysed by methionyl-tRNA formyltransferase: fmt (KY499_04325).
  L-Phenylalanine => L-Phenylalanyl-tRNA(Phe). ATP + L-Phenylalanine + tRNA(Phe) <=> AMP + Diphosphate + L-Phenylalanyl-tRNA(Phe) (R03660, EC 6.1.1.20). Catalysed by phenylalanyl-tRNA synthetase alpha chain: pheS (KY499_05445); phenylalanyl-tRNA synthetase beta chain: pheT (KY499_05440).
  L-Serine => L-Seryl-tRNA(Ser). ATP + L-Serine + tRNA(Ser) <=> AMP + Diphosphate + L-Seryl-tRNA(Ser) (R03662, EC 6.1.1.11). Catalysed by seryl-tRNA synthetase: serS (KY499_11155).
  L-Tryptophan => L-Tryptophanyl-tRNA(Trp). ATP + L-Tryptophan + tRNA(Trp) <=> AMP + Diphosphate + L-Tryptophanyl-tRNA(Trp) (R03664, EC 6.1.1.2). Catalysed by tryptophanyl-tRNA synthetase: trpS (KY499_07205).
  L-Valine => L-Valyl-tRNA(Val). ATP + L-Valine + tRNA(Val) <=> AMP + Diphosphate + L-Valyl-tRNA(Val) (R03665, EC 6.1.1.9). Catalysed by valyl-tRNA synthetase: valS (KY499_00910).
  L-Aspartate => L-Aspartyl-tRNA(Asp). tRNA(Asp) + L-Aspartate + ATP <=> L-Aspartyl-tRNA(Asp) + Diphosphate + AMP (R05577, EC 6.1.1.12). Catalysed by aspartyl-tRNA synthetase: aspS (KY499_01625).
  L-Serine => L-Seryl-tRNA(Sec). ATP + L-Serine + tRNA(Sec) <=> AMP + Diphosphate + L-Seryl-tRNA(Sec) (R08218, EC 6.1.1.11). Catalysed by seryl-tRNA synthetase: serS.

Other genes on the map
  KY499_06690: tRNA-Gln [K14223]
